Fructose and mannose metabolism in an organism or community that the file does not name
Subsystem of LF_bin_7_pep (JianfengLiu1/Biohydrogen_GEMs_iMeta), a genome-scale metabolic model of an organism or community that the file does not name. It holds 5 reactions and 3 genes.
The model file names no subsystems; reactions are grouped by the subsystem or pathway that their identifiers have in BiGG, VMH, KEGG or MetaCyc, so a group may be only a fragment of its pathway.

1. CD6P
   CTP + D-Fructose 6-phosphate => CDP + D-Fructose 1,6-bisphosphate + H+  (cytosol)
   Genes: LF_bin_7_GM001027

2. D Fructose 1 phosphate D glyceraldehyde 3 phosphate lyase (FBA2), EC 4.1.2.13
   D-Fructose 1-phosphate <=> Dihydroxyacetone phosphate + D-Glyceraldehyde  (cytosol)
   Genes: LF_bin_7_GM001314

3. ID6P
   D-Fructose 6-phosphate + ITP => D-Fructose 1,6-bisphosphate + H+ + IDP  (cytosol)
   Genes: LF_bin_7_GM001027

4. Mannose 1 phosphate guanylyltransferase (MAN1PT), EC 2.7.7.13
   GTP + H+ + D-Mannose 1-phosphate => GDP-D-mannose + Diphosphate  (cytosol)
   Genes: LF_bin_7_GM000947

5. UTP:D-fructose-6-phosphate 1-phosphotransferase EC:2.7.1.11 (r0191)
   D-Fructose 6-phosphate + UTP => D-Fructose 1,6-bisphosphate + H+ + UDP  (cytosol)
   Genes: LF_bin_7_GM001027